Transport, Inner Membrane in an organism or community that the file does not name
Subsystem of NP_bin_29_pep (JianfengLiu1/Biohydrogen_GEMs_iMeta), a genome-scale metabolic model of an organism or community that the file does not name. It holds 54 reactions and 37 genes.
The model file names no subsystems; reactions are grouped by the subsystem or pathway that their identifiers have in BiGG, VMH, KEGG or MetaCyc, so a group may be only a fragment of its pathway.

reaction | equation | compartment | EC | gene rule | PMID
12DGR140tipp: 1,2 diacylglycerol transport via flipping (periplasm to cytoplasm, n-C14:0) | 1,2-Diacyl-sn-glycerol (ditetradecanoyl, n-C14:0) [periplasm] -> 1,2-Diacyl-sn-glycerol (ditetradecanoyl, n-C14:0) [cytosol] | several | - | - | -
12DGR160tipp: 1,2 diacylglycerol transport via flipping (periplasm to cytoplasm, n-C16:0) | 1,2-Diacyl-sn-glycerol (dihexadecanoyl, n-C16:0) [periplasm] -> 1,2-Diacyl-sn-glycerol (dihexadecanoyl, n-C16:0) [cytosol] | several | - | - | -
2AGPG120tipp: 2-Acyl-sn-glycero-3-phosphoglycerol (n-C12:0) transporter via facilitated diffusion (periplasm) | 2-Acyl-sn-glycero-3-phosphoglycerol (n-C12:0) [periplasm] -> 2-Acyl-sn-glycero-3-phosphoglycerol (n-C12:0) [cytosol] | several | - | - | -
ACALDtpp: Acetaldehyde reversible transport (periplasm) | Acetaldehyde [periplasm] <-> Acetaldehyde [cytosol] | several | - | none (spontaneous) | -
ADNt2pp: Adenosine transport in via proton symport (periplasm) | Adenosine [periplasm] + H+ [periplasm] -> Adenosine [cytosol] + H+ [cytosol] | several | - | - | -
ALAALAabcpp: D-alanyl-D-alanine (DalaDala) transport via ABC system (periplasm) | D-Alanyl-D-alanine [periplasm] + ATP [cytosol] + H2O [cytosol] -> ADP [cytosol] + D-Alanyl-D-alanine [cytosol] + H+ [cytosol] + Phosphate [cytosol] | several | - | NP_bin_29_GM000333 or (NP_bin_29_GM000332 and NP_bin_29_GM000347) or (NP_bin_29_GM000067 and NP_bin_29_GM000347 and NP_bin_29_GM000470 and NP_bin_29_GM000717) or (NP_bin_29_GM000346 and NP_bin_29_GM000347 and NP_bin_29_GM000470 and NP_bin_29_GM000717) or (NP_bin_29_GM000067 and NP_bin_29_GM000346 and NP_bin_29_GM000347 and NP_bin_29_GM000470 and NP_bin_29_GM000717) or (NP_bin_29_GM000346 and NP_bin_29_GM000347 and NP_bin_29_GM000470 and NP_bin_29_GM000558 and NP_bin_29_GM000717) | -
CELBpts: Cellobiose transport via PEPPyr PTS | Cellobiose [extracellular space] + Phosphoenolpyruvate [cytosol] -> 6-Phospho-beta-D-glucosyl-(1,4)-D-glucose [cytosol] + Pyruvate [cytosol] | several | - | - | -
CGLYabcpp: L-Cysteinylglycine (Cys-Gly) transport via ABC system (periplasm) | ATP [cytosol] + Cys Gly [periplasm] + H2O [cytosol] -> ADP [cytosol] + Cys Gly [cytosol] + H+ [cytosol] + Phosphate [cytosol] | several | - | (NP_bin_29_GM000067 and NP_bin_29_GM000347 and NP_bin_29_GM000470 and NP_bin_29_GM000717) or (NP_bin_29_GM000346 and NP_bin_29_GM000347 and NP_bin_29_GM000470 and NP_bin_29_GM000717) or (NP_bin_29_GM000067 and NP_bin_29_GM000346 and NP_bin_29_GM000347 and NP_bin_29_GM000470 and NP_bin_29_GM000717) or (NP_bin_29_GM000346 and NP_bin_29_GM000347 and NP_bin_29_GM000470 and NP_bin_29_GM000558 and NP_bin_29_GM000717) | -
CO2tpp: CO2 transporter via diffusion (periplasm) | CO2 [periplasm] <-> CO2 [cytosol] | several | - | none (spontaneous) | -
Cotpp: Co transport via diffusion (periplasm to cytosol) | Carbon monoxide [periplasm] <-> Carbon monoxide [cytosol] | several | - | none (spontaneous) | -
FADt: FAD transporter, periplasm | FAD [cytosol] -> FAD [periplasm] | several | - | NP_bin_29_GM000839 | -
G3PCabcpp: Sn-glycerol-3-phosphocholine transport via ABC system (periplasm) | ATP [cytosol] + Sn-Glycero-3-phosphocholine [periplasm] + H2O [cytosol] -> ADP [cytosol] + Sn-Glycero-3-phosphocholine [cytosol] + H+ [cytosol] + Phosphate [cytosol] | several | - | (NP_bin_29_GM000553 and NP_bin_29_GM000554) or (NP_bin_29_GM000218 and NP_bin_29_GM000553 and NP_bin_29_GM000554) or (NP_bin_29_GM000553 and NP_bin_29_GM000554 and NP_bin_29_GM001109) | -
G3PGabcpp: Sn-glycerol-3-phosphoglycerol transport via ABC system (periplasm) | ATP [cytosol] + Glycerophosphoglycerol [periplasm] + H2O [cytosol] -> ADP [cytosol] + Glycerophosphoglycerol [cytosol] + H+ [cytosol] + Phosphate [cytosol] | several | - | (NP_bin_29_GM000553 and NP_bin_29_GM000554) or (NP_bin_29_GM000218 and NP_bin_29_GM000553 and NP_bin_29_GM000554) or (NP_bin_29_GM000553 and NP_bin_29_GM000554 and NP_bin_29_GM001109) | -
G3PIabcpp: Sn-glycerol-3-phosphoethanolamine transport via ABC system (periplasm) | ATP [cytosol] + Sn-Glycero-3-phospho-1-inositol [periplasm] + H2O [cytosol] -> ADP [cytosol] + Sn-Glycero-3-phospho-1-inositol [cytosol] + H+ [cytosol] + Phosphate [cytosol] | several | - | (NP_bin_29_GM000553 and NP_bin_29_GM000554) or (NP_bin_29_GM000218 and NP_bin_29_GM000553 and NP_bin_29_GM000554) or (NP_bin_29_GM000553 and NP_bin_29_GM000554 and NP_bin_29_GM001109) | -
G3PSabcpp: Sn-glycerol-3-phosphoserine transport via ABC system (periplasm) | ATP [cytosol] + Glycerophosphoserine [periplasm] + H2O [cytosol] -> ADP [cytosol] + Glycerophosphoserine [cytosol] + H+ [cytosol] + Phosphate [cytosol] | several | - | (NP_bin_29_GM000553 and NP_bin_29_GM000554) or (NP_bin_29_GM000218 and NP_bin_29_GM000553 and NP_bin_29_GM000554) or (NP_bin_29_GM000553 and NP_bin_29_GM000554 and NP_bin_29_GM001109) | -
GALabcpp: D-galactose transport via ABC system (periplasm) | ATP [cytosol] + D-Galactose [periplasm] + H2O [cytosol] -> ADP [cytosol] + D-Galactose [cytosol] + H+ [cytosol] + Phosphate [cytosol] | several | 3.6.3.17 | NP_bin_29_GM000392 or NP_bin_29_GM000859 | -
GLCabcpp: D-glucose transport via ABC system (periplasm) | ATP [cytosol] + D-Glucose [periplasm] + H2O [cytosol] -> ADP [cytosol] + D-Glucose [cytosol] + H+ [cytosol] + Phosphate [cytosol] | several | 3.6.3.17 | NP_bin_29_GM000392 or NP_bin_29_GM001109 | -
GLNabcpp: L-glutamine transport via ABC system (periplasm) | ATP [cytosol] + L-Glutamine [periplasm] + H2O [cytosol] -> ADP [cytosol] + L-Glutamine [cytosol] + H+ [cytosol] + Phosphate [cytosol] | several | 3.6.3.21 | (NP_bin_29_GM000732 and NP_bin_29_GM001335) or (NP_bin_29_GM000732 and NP_bin_29_GM001336) or (NP_bin_29_GM001004 and NP_bin_29_GM001335) | -
GLUabcpp: L-glutamate transport via ABC system (periplasm) | ATP [cytosol] + L-Glutamate [periplasm] + H2O [cytosol] -> ADP [cytosol] + L-Glutamate [cytosol] + H+ [cytosol] + Phosphate [cytosol] | several | 3.6.3.21 | NP_bin_29_GM000732 | -
GLYC3Pabcpp: Sn-Glycerol 3-phosphate transport via ABC system (periplasm) | ATP [cytosol] + Glycerol 3-phosphate [periplasm] + H2O [cytosol] -> ADP [cytosol] + Glycerol 3-phosphate [cytosol] + H+ [cytosol] + Phosphate [cytosol] | several | 3.6.3.20 | (NP_bin_29_GM000553 and NP_bin_29_GM000554) or (NP_bin_29_GM000218 and NP_bin_29_GM000553 and NP_bin_29_GM000554) or (NP_bin_29_GM000553 and NP_bin_29_GM000554 and NP_bin_29_GM001109) | -
GLYCtpp: Glycerol transport via channel (periplasm) | Glycerol [cytosol] <-> Glycerol [periplasm] | several | - | none (spontaneous) | -
H2Otpp: H2O transport via diffusion (periplasm) | H2O [periplasm] <-> H2O [cytosol] | several | - | none (spontaneous) | -
H2tpp: Hydrogen transport diffusion (periplasm) | Hydrogen [periplasm] <-> Hydrogen [cytosol] | several | - | NP_bin_29_GM000750 (can also be spontaneous) | -
LEUabcpp: L-leucine transport via ABC system (periplasm) | ATP [cytosol] + H2O [cytosol] + L-Leucine [periplasm] -> ADP [cytosol] + H+ [cytosol] + L-Leucine [cytosol] + Phosphate [cytosol] | several | - | NP_bin_29_GM000571 or NP_bin_29_GM000732 or NP_bin_29_GM001050 or (NP_bin_29_GM000571 and NP_bin_29_GM001051) or (NP_bin_29_GM001050 and NP_bin_29_GM001051) | -
LYSabcpp: L-lysine transport via ABC system (periplasm) | ATP [cytosol] + H2O [cytosol] + L-Lysine [periplasm] -> ADP [cytosol] + H+ [cytosol] + L-Lysine [cytosol] + Phosphate [cytosol] | several | 3.6.3.21 | NP_bin_29_GM000732 or NP_bin_29_GM001004 or (NP_bin_29_GM000732 and NP_bin_29_GM001336) | -
MEOHtrpp: Methanol reversible transport via diffusion (periplasm) | Methanol [periplasm] <-> Methanol [cytosol] | several | - | none (spontaneous) | -
ORNabcpp: Ornithine transport via ABC system (periplasm) | ATP [cytosol] + H2O [cytosol] + Ornithine [periplasm] -> ADP [cytosol] + H+ [cytosol] + Ornithine [cytosol] + Phosphate [cytosol] | several | 3.6.3.21 | NP_bin_29_GM001004 | -
PA120abcpp: Phosphatidate transport via ABC system (n-C12:0, periplasm) | ATP [cytosol] + H2O [cytosol] + 1,2-didodecanoyl-sn-glycerol 3-phosphate [cytosol] -> ADP [cytosol] + H+ [cytosol] + 1,2-didodecanoyl-sn-glycerol 3-phosphate [periplasm] + Phosphate [cytosol] | several | - | NP_bin_29_GM000721 or NP_bin_29_GM000832 | -
PA140abcpp: Phosphatidate transport via ABC system (n-C14:0, periplasm) | ATP [cytosol] + H2O [cytosol] + 1,2-ditetradecanoyl-sn-glycerol 3-phosphate [cytosol] -> ADP [cytosol] + H+ [cytosol] + 1,2-ditetradecanoyl-sn-glycerol 3-phosphate [periplasm] + Phosphate [cytosol] | several | - | NP_bin_29_GM000721 or NP_bin_29_GM000832 | -
PA160abcpp: Phosphatidate transport via ABC system (n-C16:0, periplasm) | ATP [cytosol] + H2O [cytosol] + 1,2-dihexadecanoyl-sn-glycerol 3-phosphate [cytosol] -> ADP [cytosol] + H+ [cytosol] + 1,2-dihexadecanoyl-sn-glycerol 3-phosphate [periplasm] + Phosphate [cytosol] | several | - | NP_bin_29_GM000721 or NP_bin_29_GM000832 | -
PG120abcpp: Phosphatidylglycerol transport via ABC system (n-C12:0, periplasm) | ATP [cytosol] + H2O [cytosol] + Phosphatidylglycerol (didodecanoyl, n-C12:0) [cytosol] -> ADP [cytosol] + H+ [cytosol] + Phosphatidylglycerol (didodecanoyl, n-C12:0) [periplasm] + Phosphate [cytosol] | several | - | NP_bin_29_GM000721 or NP_bin_29_GM000832 | -
PG140abcpp: Phosphatidylglycerol transport via ABC system (n-C14:0, periplasm) | ATP [cytosol] + H2O [cytosol] + Phosphatidylglycerol (ditetradecanoyl, n-C14:0) [cytosol] -> ADP [cytosol] + H+ [cytosol] + Phosphatidylglycerol (ditetradecanoyl, n-C14:0) [periplasm] + Phosphate [cytosol] | several | - | NP_bin_29_GM000721 or NP_bin_29_GM000832 | -
PG160abcpp: Phosphatidylglycerol transport via ABC system (n-C16:0, periplasm) | ATP [cytosol] + H2O [cytosol] + Phosphatidylglycerol (dihexadecanoyl, n-C16:0) [cytosol] -> ADP [cytosol] + H+ [cytosol] + Phosphatidylglycerol (dihexadecanoyl, n-C16:0) [periplasm] + Phosphate [cytosol] | several | - | NP_bin_29_GM000721 or NP_bin_29_GM000832 | -
PG161abcpp: Phosphatidylglycerol transport via ABC system (n-C16:1, periplasm) | ATP [cytosol] + H2O [cytosol] + Phosphatidylglycerol (dihexadec-9-enoyl, n-C16:1) [cytosol] -> ADP [cytosol] + H+ [cytosol] + Phosphatidylglycerol (dihexadec-9-enoyl, n-C16:1) [periplasm] + Phosphate [cytosol] | several | - | NP_bin_29_GM000721 or NP_bin_29_GM000832 | -
PGP140abcpp: Phosphatidylglycerophosphate transport via ABC system (n-C14:0, periplasm) | ATP [cytosol] + H2O [cytosol] + Phosphatidylglycerophosphate (ditetradecanoyl, n-C14:0) [cytosol] -> ADP [cytosol] + H+ [cytosol] + Phosphatidylglycerophosphate (ditetradecanoyl, n-C14:0) [periplasm] + Phosphate [cytosol] | several | - | NP_bin_29_GM000721 or NP_bin_29_GM000832 | -
PGP161abcpp: Phosphatidylglycerophosphate transport via ABC system (n-C16:1, periplasm) | ATP [cytosol] + H2O [cytosol] + Phosphatidylglycerophosphate (dihexadec-9-enoyl, n-C16:1) [cytosol] -> ADP [cytosol] + H+ [cytosol] + Phosphatidylglycerophosphate (dihexadec-9-enoyl, n-C16:1) [periplasm] + Phosphate [cytosol] | several | - | NP_bin_29_GM000721 or NP_bin_29_GM000832 | -
PIt7ipp: Phosphate transport in via three Na+ symporter (periplasm) | 3 Sodium [periplasm] + Phosphate [periplasm] -> 3 Sodium [cytosol] + Phosphate [cytosol] | several | - | - | -
PTRCabcpp: Putrescine transport via ABC system (periplasm) | ATP [cytosol] + H2O [cytosol] + Putrescine [periplasm] -> ADP [cytosol] + H+ [cytosol] + Phosphate [cytosol] + Putrescine [cytosol] | several | 3.6.3.31 | NP_bin_29_GM000218 or NP_bin_29_GM000908 | -
RIBabcpp: D-ribose transport via ABC system (periplasm) | ATP [cytosol] + H2O [cytosol] + D-Ribose [periplasm] -> ADP [cytosol] + H+ [cytosol] + Phosphate [cytosol] + D-Ribose [cytosol] | several | 3.6.3.17 | NP_bin_29_GM000810 or NP_bin_29_GM000859 or (NP_bin_29_GM000644 and NP_bin_29_GM000645) or (NP_bin_29_GM000646 and NP_bin_29_GM001450) or (NP_bin_29_GM000392 and NP_bin_29_GM000644 and NP_bin_29_GM000859) or (NP_bin_29_GM000644 and NP_bin_29_GM000645 and NP_bin_29_GM000859) | -
THRabcpp: L-threonine transport via ABC system (periplasm) | ATP [cytosol] + H2O [cytosol] + L-Threonine [periplasm] -> ADP [cytosol] + H+ [cytosol] + Phosphate [cytosol] + L-Threonine [cytosol] | several | - | NP_bin_29_GM000571 or NP_bin_29_GM001050 or (NP_bin_29_GM000571 and NP_bin_29_GM001051) or (NP_bin_29_GM001050 and NP_bin_29_GM001051) | -
VALabcpp: L-valine transport via ABC system (periplasm) | ATP [cytosol] + H2O [cytosol] + L-Valine [periplasm] -> ADP [cytosol] + H+ [cytosol] + Phosphate [cytosol] + L-Valine [cytosol] | several | - | NP_bin_29_GM000571 or NP_bin_29_GM000732 or NP_bin_29_GM001050 or (NP_bin_29_GM000571 and NP_bin_29_GM001051) or (NP_bin_29_GM001050 and NP_bin_29_GM001051) | -
XYLUt2pp: L-xylulose transport in via proton symport (periplasm) | H+ [periplasm] + L-Xylulose [periplasm] -> H+ [cytosol] + L-Xylulose [cytosol] | several | - | - | -
XYLabcpp: D-xylose transport via ABC system (periplasm) | ATP [cytosol] + H2O [cytosol] + D-Xylose [periplasm] -> ADP [cytosol] + H+ [cytosol] + Phosphate [cytosol] + D-Xylose [cytosol] | several | - | NP_bin_29_GM000391 and NP_bin_29_GM000392 and NP_bin_29_GM000393 | -
ARGAGMt7pp: Arginine/agmatine antiport (periplasm) | Agmatine [cytosol] + L-Arginine [periplasm] <-> Agmatine [periplasm] + L-Arginine [cytosol] | several | - | - | -
ARGt3pp: L-arginine transport out via proton antiport (cytoplasm to periplasm) | L-Arginine [cytosol] + H+ [periplasm] -> L-Arginine [periplasm] + H+ [cytosol] | several | - | - | -
ARGabcpp: L-arginine transport via ABC system (periplasm) | L-Arginine [periplasm] + ATP [cytosol] + H2O [cytosol] -> ADP [cytosol] + L-Arginine [cytosol] + H+ [cytosol] + Phosphate [cytosol] | several | 3.6.3.21 | NP_bin_29_GM000732 or NP_bin_29_GM001004 or (NP_bin_29_GM000732 and NP_bin_29_GM001336) | -
GTHRDabc2pp: Glutathione export via ABC system (cytoplasm to periplasm) | ATP [cytosol] + Reduced glutathione [cytosol] + H2O [cytosol] -> ADP [cytosol] + Reduced glutathione [periplasm] + H+ [cytosol] + Phosphate [cytosol] | several | - | NP_bin_29_GM000832 | -
GTHRDabcpp: Reduced glutathione via ABC system (periplasm) | ATP [cytosol] + Reduced glutathione [periplasm] + H2O [cytosol] -> ADP [cytosol] + Reduced glutathione [cytosol] + H+ [cytosol] + Phosphate [cytosol] | several | - | (NP_bin_29_GM000045 and NP_bin_29_GM000346) or (NP_bin_29_GM000045 and NP_bin_29_GM000559) | -
MN2tipp: Manganese transport in via permease (no H+) | Manganese [cytosol] -> Manganese [periplasm] | several | - | - | -
MNt2pp: Manganese (Mn+2) transport in via proton symport (periplasm) | H+ [periplasm] + Manganese [periplasm] -> H+ [cytosol] + Manganese [cytosol] | several | - | NP_bin_29_GM001171 | -
SPMDabcpp: Spermidine transport via ABC system (periplasm) | ATP [cytosol] + H2O [cytosol] + Spermidine [periplasm] -> ADP [cytosol] + H+ [cytosol] + Phosphate [cytosol] + Spermidine [cytosol] | several | 3.6.3.31 | NP_bin_29_GM000218 or NP_bin_29_GM000908 | -
SPMDt3pp: Spermidine transport out via proton antiport (periplasm) | H+ [periplasm] + Spermidine [cytosol] -> H+ [cytosol] + Spermidine [periplasm] | several | - | - | -
URAt2pp: Uracil transport in via proton symport (periplasm) | H+ [periplasm] + Uracil [periplasm] -> H+ [cytosol] + Uracil [cytosol] | several | - | NP_bin_29_GM000221 | -
URAtpp: Uracil export via facillitated diffusion (periplasm) | Uracil [cytosol] -> Uracil [periplasm] | several | - | - | -